One subsystem of blankName (saracardoso/Metabolic_Models), a genome-scale metabolic model of Homo sapiens: 52 reactions and 48 genes.

1. MAR03747, EC 2.6.1.42
   AKG + valine -> 3-methyl-2-oxobutyrate + glutamate  (cytosol)
   Genes: BCAT1

2. Formation of 2-Hydroxy-Isovalerate, EC 1.1.1.27
   3-methyl-2-oxobutyrate + H+ + NADH <-> NAD+ + 2-Hydroxy-Isovalerate  (cytosol)
   Genes: (LDHB and LDHA) or LDHB or LDHA or UEVLD or LDHC or LDHAL6A or LDHAL6B
   Evidence: PMID 1429566

3. MAR03777, EC 2.6.1.42
   AKG + isoleucine -> 2-oxo-3-methylvalerate + glutamate  (cytosol)
   Genes: BCAT1

4. Formation of 2-Hydroxy-3-Methyl-Valerate, EC 1.1.1.27
   2-oxo-3-methylvalerate + H+ + NADH -> NAD+ + 2-Hydroxy-3-Methyl-Valerate  (cytosol)
   Genes: (LDHB and LDHA) or LDHB or LDHA or UEVLD or LDHC or LDHAL6A or LDHAL6B
   Evidence: PMID 1429566 Closed in the default model.

5. MAR04797, EC 1.2.1.3
   2-methyl-3-oxopropanoate + H2O + NAD+ -> 2 H+ + methylmalonate + NADH  (cytosol)
   Genes: ALDH3A2 or ALDH2 or ALDH1B1 or ALDH9A1 or ALDH7A1
   Evidence: PMID 10947204, 10989432, 1527093, 16683190, 8120000, 8155713, 8634152, 9787093 Closed in the default model.

6. MAR06923, EC 2.6.1.42, 2.6.1.6
   AKG + leucine -> 4-methyl-2-oxopentanoate + glutamate  (cytosol)
   Genes: BCAT1

7. MAR06924, EC 1.13.11.-
   4-methyl-2-oxopentanoate + O2 -> beta-hydroxy-beta-methylbutyrate + CO2  (cytosol)
   Genes: ALOXE3 or ALOX12B or IDO2
   Evidence: PMID 11027593, 11027593, 11027593, 11027593

8. MAR03769, EC 1.3.8.4
   3-methylcrotonyl-CoA + ubiquinol -> isovaleryl-CoA + ubiquinone  (mitochondria)
   Genes: IVD
   Evidence: PMID 3597357, 9214289 Closed in the default model.

9. MAR03773, EC 6.4.1.4
   3-methylcrotonyl-CoA + ATP + HCO3- -> 3-methylglutaconyl-CoA + ADP + H+ + Pi  (mitochondria)
   Genes: MCCC1 and MCCC2
   Evidence: PMID 11401427

10. MAR03775, EC 4.2.1.18
   3-methylglutaconyl-CoA + H2O <-> HMG-CoA  (mitochondria)
   Genes: AUH
   Evidence: PMID 3071703

11. Formation of 3-Methyl-Glutaconate
   3-methylglutaconyl-CoA + H2O -> CoA + H+ + 3-Methyl-Glutaconate  (mitochondria)
   Evidence: PMID 7603789 Closed in the default model.

12. MAR03790, EC 1.2.3.1
   2-methyl-3-oxopropanoate + H2O + O2 -> H+ + H2O2 + methylmalonate  (cytosol)
   Genes: AOX1
   Evidence: PMID 11569919, 16143537 Closed in the default model.

13. Glycine N-Acyltransferase, Phenylacetate, EC 2.3.1.13
   glycine + phenylacetyl-CoA -> CoA + H+ + Phenylacetylglycine_phacgly  (cytosol) Closed in the default model.

14. Formation of 3-Hydroxy-3-Methyl-Glutarate
   H2O + HMG-CoA -> CoA + H+ + 3-Hydroxy-3-Methyl-Glutarate  (cytosol)
   Evidence: PMID 11755680, 20470824

15. Formation of 3-Methyl-Glutarate
   H+ + NADPH + 3-Methyl-Glutaconate -> NADP+ + 3-Methyl-Glutarate  (cytosol)
   Evidence: PMID 20882351, 21050883 Closed in the default model.

16. Formation of 3-Hydroxy-Isovalerate
   H2O + 3-Hydroxyisovaleryl Coenzyme A -> CoA + H+ + 3-Hydroxyisovaleric Acid  (mitochondria)
   Evidence: PMID 4684367, 7116632 Closed in the default model.

17. MAR03206, EC 2.3.1.16
   2-methylacetoacetyl-CoA + CoA -> acetyl-CoA + propanoyl-CoA  (mitochondria)
   Genes: HADHA and HADHB and ACAA2
   Evidence: PMID 10064897, 1121274, 15043762, 2575092, 6378901, 7958339

18. Acetylation of Isoleucine
   acetyl-CoA + isoleucine -> CoA + H+ + Acetyl Isoleucine (Chemspider Id: 9964364)  (mitochondria)
   Evidence: PMID 24816252 Closed in the default model.

19. Acetylation of Leucine
   acetyl-CoA + leucine -> CoA + H+ + N-Acetylleucine  (mitochondria)
   Evidence: PMID 24816252 Closed in the default model.

20. MAR03208, EC 6.4.1.3
   ATP + HCO3- + propanoyl-CoA -> ADP + H+ + methylmalonyl-CoA + Pi  (mitochondria)
   Genes: PCCB and PCCA
   Evidence: PMID 2740237, 6765947

21. MAR03213, EC 5.1.99.1
   methylmalonyl-CoA -> (R)-methylmalonyl-CoA  (mitochondria)
   Genes: MCEE
   Evidence: PMID 11481338, 2862845, 3071715, 13934211, 11481338

22. MAR03215, EC 5.4.99.2
   (R)-methylmalonyl-CoA -> succinyl-CoA  (mitochondria)
   Genes: MMUT
   Evidence: PMID 2453061, 6124211, 9285782

23. MAR08787, EC 4.1.1.9
   H+ + methylmalonyl-CoA -> CO2 + propanoyl-CoA  (mitochondria)
   Genes: MLYCD Closed in the default model.

24. MAR03211, EC 1.3.8.7
   propanoyl-CoA + ubiquinone -> acrylyl-CoA + ubiquinol  (mitochondria)
   Genes: ACADM
   Evidence: PMID 10502673, 3597357, 4062874

25. MAR03796, EC 6.2.1.1, 6.2.1.17
   AMP + H+ + propanoyl-CoA -> CoA + propinol adenylate  (mitochondria)
   Genes: ACSS3 or ACSS2 or ACSS1
   Evidence: PMID 10843999, 1924964, 2009071, 2884217, 7341659 Closed in the default model.

26. (S)-Methylmalonyl Coenzyme A Hydrolase, EC 3.1.2.17
   H2O + methylmalonyl-CoA <-> CoA + H+ + methylmalonate  (mitochondria)
   Evidence: PMID 3071714, 6885824

27. MAR03763, EC 3.1.2.17, 1.2.1.18
   CoA + H+ + methylmalonate -> (R)-methylmalonyl-CoA + H2O  (mitochondria)
   Genes: ALDH6A1
   Evidence: PMID 3071714, 6885824 Closed in the default model.

28. MAR03744, EC 2.6.1.42
   AKG + valine -> 3-methyl-2-oxobutyrate + glutamate  (mitochondria)
   Genes: BCAT2
   Evidence: PMID 12234469, 12504794, 8938168, 9681479, 974100

29. MAR03748, EC 1.2.1.25
   3-methyl-2-oxobutyrate + CoA + NAD+ -> CO2 + isobutyryl-CoA + NADH  (mitochondria)
   Genes: BCKDHB and TMEM91 and BCKDHA

30. MAR06417, EC 2.3.1.168
   CoA + S-(2-methylpropanoyl)-dihydrolipoamide <-> dihydrolipoamide + isobutyryl-CoA  (mitochondria)
   Genes: DBT
   Evidence: PMID 9665099, 2699399, 9665099, 2699399

31. MAR03751, EC 1.3.8.1, 1.3.99.12
   isobutyryl-CoA + ubiquinone -> methacrylyl-CoA + ubiquinol  (mitochondria)
   Genes: ACADS or ACADSB
   Evidence: PMID 12855692, 6401712, 6874697, 3597357

32. MAR03753, EC 4.2.1.17
   H2O + methacrylyl-CoA -> 3-hydroxyisobutyryl-CoA  (mitochondria)
   Genes: HADHA and EHHADH and ECHS1
   Evidence: PMID 10671535, 12467702

33. MAR03755, EC 3.1.2.4
   3-hydroxyisobutyryl-CoA + H2O -> 3-hydroxyisobutyrate + CoA + H+  (mitochondria)
   Genes: HIBCH
   Evidence: PMID 11580916, 8188708

34. MAR03757, EC 1.1.1.31, 1.1.1.35
   3-hydroxyisobutyrate + NAD+ -> 2-methyl-3-oxopropanoate + H+ + NADH  (mitochondria)
   Genes: HSD17B10 or HIBADH or HADH
   Evidence: PMID 10329704, 10989433, 16466957, 16794601, 6773478, 8313870, 8687463

35. MAR03761, EC 1.2.1.18
   2-methyl-3-oxopropanoate + CoA + NAD+ -> (R)-methylmalonyl-CoA + H+ + NADH  (mitochondria)
   Genes: ALDH6A1
   Evidence: PMID 10989432, 2768248 Closed in the default model.

36. MAR03795, EC 1.2.1.27
   2-methyl-3-oxopropanoate + CoA + NAD+ -> CO2 + NADH + propanoyl-CoA  (mitochondria)
   Genes: ALDH6A1
   Evidence: PMID 10989432, 1527093, 2768248, 8120000 Closed in the default model.

37. MAR08088, EC 2.6.1.22
   2-methyl-3-oxopropanoate + glutamate <-> AKG + L-3-amino-isobutanoate  (mitochondria)
   Genes: ABAT

38. MAR03778, EC 2.6.1.42
   AKG + isoleucine -> 2-oxo-3-methylvalerate + glutamate  (mitochondria)
   Genes: BCAT2
   Evidence: PMID 12234469, 12504794, 8938168, 9681479, 974100

39. MAR06419, EC 1.2.4.4
   2-oxo-3-methylvalerate + H+ + lipoamide -> CO2 + S-(2-methylbutanoyl)-dihydrolipoamide  (mitochondria)
   Genes: BCKDHB and TMEM91 and BCKDHA
   Evidence: PMID 11839747, 12387880, 15576032

40. MAR06420, EC 2.3.1.168
   CoA + S-(2-methylbutanoyl)-dihydrolipoamide -> 2-methylbutyryl-CoA + dihydrolipoamide  (mitochondria)
   Genes: DBT
   Evidence: PMID 1943690

41. MAR03783, EC 1.3.8.1, 1.3.99.12
   2-methylbutyryl-CoA + ubiquinone <-> tiglyl-CoA + ubiquinol  (mitochondria)
   Genes: ACADS or ACADSB
   Evidence: PMID 6401712

42. MAR03785, EC 4.2.1.17
   H2O + tiglyl-CoA -> (S)-3-hydroxy-2-methylbutyryl-CoA  (mitochondria)
   Genes: HADHA and EHHADH and ECHS1
   Evidence: PMID 10671535, 12467702

43. MAR03823, EC 1.1.1.178, 1.1.1.35
   (S)-3-hydroxy-2-methylbutyryl-CoA + NAD+ <-> 2-methylacetoacetyl-CoA + H+ + NADH  (mitochondria)
   Genes: HSD17B10 or HADH
   Evidence: PMID 10329704, 7639524, 8687463

44. Formation of 2-Methyl-3-Hydroxy-Butyrate
   (S)-3-hydroxy-2-methylbutyryl-CoA + H2O -> CoA + H+ + 2-Methyl-3-Hydroxy-Butyrate  (mitochondria)
   Evidence: PMID 10755375, 1861461, 8487503 Closed in the default model.

45. MAR03780, EC 1.2.1.25
   2-oxo-3-methylvalerate + CoA + NAD+ -> 2-methylbutyryl-CoA + CO2 + NADH  (mitochondria)
   Genes: BCKDHB and TMEM91 and BCKDHA

46. MAR03792, EC 2.6.1.22, 2.6.1.40
   2-methyl-3-oxopropanoate + glutamate <-> AKG + D-3-amino-isobutanoate  (mitochondria)
   Genes: AGXT2 or ABAT
   Evidence: PMID 5773299

47. MAR03765, EC 2.6.1.42, 2.6.1.6
   AKG + leucine -> 4-methyl-2-oxopentanoate + glutamate  (mitochondria)
   Genes: BCAT2
   Evidence: PMID 12234469, 12504794, 8938168, 9681479, 974100

48. MAR06421, EC 1.2.4.4
   4-methyl-2-oxopentanoate + H+ + lipoamide -> CO2 + S-(3-methylbutanoyl)-dihydrolipoamide  (mitochondria)
   Genes: BCKDHB and TMEM91 and BCKDHA
   Evidence: PMID 11839747, 12387880, 15576032

49. MAR06422, EC 2.3.1.168
   CoA + S-(3-methylbutanoyl)-dihydrolipoamide -> dihydrolipoamide + isovaleryl-CoA  (mitochondria)
   Genes: DBT
   Evidence: PMID 1943690

50. MAR03767, EC 1.2.1.25
   4-methyl-2-oxopentanoate + CoA + NAD+ -> CO2 + isovaleryl-CoA + NADH  (mitochondria)
   Genes: BCKDHB and TMEM91 and BCKDHA

51. MAR03759, EC 1.2.1.3, 1.2.3.1
   2-methyl-3-oxopropanoate + H2O + NAD+ -> 2 H+ + methylmalonate + NADH  (mitochondria)
   Genes: ALDH3A2 or ALDH2 or ALDH1B1 or AOX1 or ALDH9A1 or ALDH7A1
   Evidence: PMID 10947204, 10989432, 1527093, 16683190, 8120000, 8155713, 8634152, 9787093 Closed in the default model.

52. MAR06416, EC 1.2.4.4
   3-methyl-2-oxobutyrate + H+ + lipoamide -> CO2 + S-(2-methylpropanoyl)-dihydrolipoamide  (mitochondria)
   Genes: BCKDHB and TMEM91 and BCKDHA
   Evidence: PMID 11839747, 12387880, 15576032

Subsystem: Valine, leucine, and isoleucine metabolism